bin26.fa_assembly.RAST.mdl (vicru93/Community-scale-metabolic-modelling-in-AD): Fatty acid elongation
Organism: an organism or community that the file does not name
6 reactions and 1 gene.
The model file names no subsystems; reactions are grouped by the subsystem or pathway that their identifiers have in BiGG, VMH, KEGG or MetaCyc, so a group may be only a fragment of its pathway.

reaction | equation | compartment | EC | gene rule | PMID
Hexanoyl-CoA:acetyl-CoA C-acyltransferase | CoA + 3-Oxooctanoyl-CoA -> Acetyl-CoA + Hexanoyl-CoA | cytosol | 2.3.1.16 | bin26.fa_assembly.RAST.CDS.858 | -
butanoyl-CoA:acetyl-CoA C-butanoyltransferase | Acetyl-CoA + Butyryl-CoA <-> CoA + 3-Oxohexanoyl-CoA | cytosol | 2.3.1.16, 2.3.1.9 | bin26.fa_assembly.RAST.CDS.858 or bin26.fa_assembly.RAST.CDS.858 | -
Octanoyl-CoA:acetyl-CoA C-acyltransferase | CoA + 3-Oxodecanoyl-CoA -> Acetyl-CoA + Octanoyl-CoA | cytosol | 2.3.1.16 | bin26.fa_assembly.RAST.CDS.858 | -
myristoyl-CoA:acetylCoA C-myristoyltransferase | CoA + 3-Oxopalmitoyl-CoA -> Acetyl-CoA + Myristoyl-CoA | cytosol | 2.3.1.155, 2.3.1.16 | bin26.fa_assembly.RAST.CDS.858 | -
Decanoyl-CoA:acetyl-CoA C-acyltransferase | CoA + 3-Oxododecanoyl-CoA -> Acetyl-CoA + Decanoyl-CoA | cytosol | 2.3.1.16 | bin26.fa_assembly.RAST.CDS.858 | -
Lauroyl-CoA:acetyl-CoA C-acyltransferase | CoA + 3-Oxotetradecanoyl-CoA -> Acetyl-CoA + Lauroyl-CoA | cytosol | 2.3.1.16 | bin26.fa_assembly.RAST.CDS.858 | -